Phenylalanine, tyrosine and tryptophan biosynthesis in Lactobacillus delbrueckii subsp. lactis DSM 20072
Subsystem of Lactobacillus delbrueckii subsp. lactis DSM 20072 (Tjmoutinho/Lactobacillus), a genome-scale metabolic model of Lactobacillus delbrueckii subsp. lactis DSM 20072. It holds 3 reactions and 5 genes.
The model file names no subsystems; reactions are grouped by the subsystem or pathway that their identifiers have in BiGG, VMH, KEGG or MetaCyc, so a group may be only a fragment of its pathway.

1. ATP:shikimate 3-phosphotransferase, EC 2.7.1.71
   ATP + Shikimate ⇌ ADP + H+ + 3-phosphoshikimate  (cytosol)
   Genes: 888027_._6_._peg_._332

2. Shikimate:NADP+ 3-oxidoreductase, EC 1.1.1.25, 1.1.1.282
   NADP + Shikimate ⇌ NADPH + H+ + 3-Dehydroshikimate  (cytosol)
   Genes: 888027_._6_._peg_._1460 or 888027_._6_._peg_._216 or 888027_._6_._peg_._218

3. 3-Dehydroquinate hydro-lyase, EC 4.2.1.10
   5-Dehydroquinate → H2O + 3-Dehydroshikimate  (cytosol)
   Genes: 888027_._6_._peg_._1459

Genes: 888027_._6_._peg_._332, 888027_._6_._peg_._1460, 888027_._6_._peg_._216, 888027_._6_._peg_._218, 888027_._6_._peg_._1459